Cysteine and methionine metabolism in Gardnerella vaginalis
Subsystem of 2702.331 (emmamglass/bacterialvaginosis_interactions), a genome-scale metabolic model of Gardnerella vaginalis. It holds 15 reactions and 16 genes.
The model file names no subsystems; reactions are grouped by the subsystem or pathway that their identifiers have in BiGG, VMH, KEGG or MetaCyc, so a group may be only a fragment of its pathway.
The model names genes by KEGG entries, such as gvg:HMPREF0421_20349. These are probably homologs, not this organism's own genes.

1. 5'-methylthioadenosine nucleosidase (rxn30734_c), EC 3.2.2.16, 3.2.2.9
   5-Methylthioadenosine + H2O ⇌ 5-Methylthio-D-ribose + Adenine  (cytosol)
   Genes: gvg:HMPREF0421_20349 or gvg:HMPREF0421_20379

2. S-Adenosyl-L-homocysteine homocysteinylribohydrolase (rxn00143_c), EC 3.2.2.9
   H2O + S-Adenosyl-homocysteine ⇌ S-Ribosylhomocysteine + Adenine  (cytosol)
   Genes: gvg:HMPREF0421_20349 or gvg:HMPREF0421_20379

3. S-(5-deoxy-D-ribos-5-yl)-L-homocysteine homocysteine-lyase[(4S)-4,5-dihydroxypentan-2,3-dione-forming] (rxn14169_c), EC 4.4.1.21
   S-Ribosylhomocysteine → N-(3-Oxododecanoyl)homoserine lactone + Homocysteine  (cytosol)
   Genes: gvg:HMPREF0421_20913

4. 5-Methyltetrahydropteroyltriglutamate---Homocysteine S-Methyltransferase (rxn35284_c), EC 2.1.1.14
   5-Methyltetrahydropteroyltri-L-glutamate + Homocysteine → Tetrahydropteroyltri-L-glutamate + L-Methionine  (cytosol)
   Genes: gvh:HMPREF9231_0819

5. Methionine Adenosyltransferase (rxn28979_c), EC 2.5.1.6
   H2O + ATP + L-Methionine → Phosphate + PPi + S-Adenosyl-L-methionine + H+  (cytosol)
   Genes: gvh:HMPREF9231_0802

6. DNA (cytosine-5-)-methyltransferase (rxn35283_c), EC 2.1.1.37
   S-Adenosyl-L-methionine + DNA cytosine ⇌ S-Adenosyl-homocysteine + DNA 5-methylcytosine + H+  (cytosol)
   Genes: ank:AnaeK_3948

7. ADENOSYLHOMOCYSTEINASE-RXN (rxn33400_c), EC 3.3.1.1
   H2O + S-Adenosyl-homocysteine ⇌ Homocysteine + Adenosine  (cytosol)
   Genes: gvh:HMPREF9231_1173

8. 5-Methyltetrahydrofolate:L-homocysteine S-methyltransferase (rxn35345_c), EC 2.1.1.13
   5-Methyltetrahydrofolate + Homocysteine ⇌ L-Methionine + Tetrahydrofolate  (cytosol)
   Genes: daa:AKL17_2636

9. Serine Acetyltransferase (rxn27109_c), EC 2.3.1.30
   L-Serine + Acetyl-CoA ⇌ CoA + O-Acetyl-L-serine  (cytosol)
   Genes: mpl:Mpal_1220 or gvg:HMPREF0421_21032

10. Cysteine Synthase (rxn32343_c), EC 2.5.1.47, 2.5.1.65
   H2S + O-Acetyl-L-serine → Acetate + L-Cysteine  (cytosol)
   Genes: pfla:Pflav_073950 or gvg:HMPREF0421_21031

11. CGT (rxn34671_c), EC 2.6.1.1, 2.6.1.3
   Mercaptopyruvate + L-Glutamate ⇌ 2-Oxoglutarate + L-Cysteine  (cytosol)
   Genes: gvh:HMPREF9231_1230

12. L-Cysteate:2-oxoglutarate aminotransferase (rxn33740_c), EC 2.6.1.1
   L-Cysteate + 2-Oxoglutarate ⇌ 3-Sulfopyruvate + L-Glutamate  (cytosol)
   Genes: gvh:HMPREF9231_1230

13. 3-Sulfino-L-Alanine:2-Oxoglutarate Aminotransferase (rxn33295_c), EC 2.6.1.1
   3-Sulfinoalanine + 2-Oxoglutarate ⇌ 3-Sulfinopyruvate + L-Glutamate  (cytosol)
   Genes: gvh:HMPREF9231_1230

14. L-Serine hydro-lyase (deaminating) (rxn00426_c), EC 4.3.1.17
   L-Serine ⇌ Dehydroalanine + H2O  (cytosol)
   Genes: gvg:HMPREF0421_20456

15. 3-Mercaptolactate:NAD+ oxidoreductase (rxn02228_c), EC 1.1.1.27
   3-Mercaptolactate + NAD ⇌ NADH + H+ + Mercaptopyruvate  (cytosol)
   Genes: gvg:HMPREF0421_20719 or gvg:HMPREF0421_20527

Genes: ank:AnaeK_3948, pfla:Pflav_073950, gvg:HMPREF0421_21031, gvg:HMPREF0421_20349, gvg:HMPREF0421_20379, gvg:HMPREF0421_20913, mpl:Mpal_1220, gvg:HMPREF0421_21032, gvh:HMPREF9231_0802, gvg:HMPREF0421_20456, gvh:HMPREF9231_1230, gvg:HMPREF0421_20719, gvg:HMPREF0421_20527, gvh:HMPREF9231_0819, daa:AKL17_2636, gvh:HMPREF9231_1173